Biosynthesis of type II polyketide products in Saccharomonospora viridis (strain ATCC 15386 / DSM 43017 / JCM 3036 / NBRC 12207 / P101)
Subsystem of Path2Models BMID000000140287, a genome-scale metabolic model of Saccharomonospora viridis (strain ATCC 15386 / DSM 43017 / JCM 3036 / NBRC 12207 / P101). It holds 1 reaction and 3 genes.
The model assigns no subsystems; reactions are grouped by the KEGG pathway of their KEGG reaction, so a group may be only a fragment of its pathway. Arrows are two-way because the pipeline did not curate directions.

1. FMNH2:NAD+ oxidoreductase (MNXR55427_i), EC 1.5.1.-, 1.5.1.29, 1.5.1.39, 1.5.1.41, 1.5.1.42
   2 H(+) + NADH(2-) + flavin mononucleotide ⇌ FMNH2 + NAD(+)  (intracellular)
   Genes: Svir_26140 or Svir_30480 or Svir_36310